Exchange and demand reactions in Serinicoccus marinus
Subsystem of Serinicoccus-marinus (paromita98/RECONSTRUCTION-OF-GENOME-SCALE-METABOLIC-MODEL), a genome-scale metabolic model of Serinicoccus marinus. It holds 170 reactions.

Boundary reactions, extracellular space, both ways: Phosphate; Mn2+; Zn2+; Co2+; fe3; H+; Na+; NH3; Ca2+; Cu2+; Fe2+; K+; Molybdate; Sulfate; Cl-; H2O; CO2; O2; Mg; Nitrate.
Boundary reactions, extracellular space, leaves the system: L-Glutamate; D-Glucose; Heme; L-Lysine; L-Aspartate; L-Arginine; L-Glutamine; Ornithine; Choline; D-Ribose; L-Leucine; Galactose; L-Histidine; L-Proline; Xylose; L-Valine; L-Threonine; Maltose; L-Arabinose; Ni2+; L-Isoleucine; BET; Uracil; Cytidine; Uridine; Guanosine; L-Malate; Citrate; L-Alanine; L-Cysteine; Pyruvate; Glycolate; Acetate; 2-Oxoglutarate; Cd2+; D-Fructose; Fumarate; GLUM; GLCN; Glycine; L-Inositol; LACT; L-Lactate; D-Mannose; L-Methionine; Propionate; PPi; L-Rhamnose; Succinate; L-Tryptophan; D-Galacturonate; Xanthosine; Butyrate; L-Fucose; L-Asparagine; ddca; Deoxyguanosine; D-Lactate; Deoxyuridine; Decanoate; Myristic acid; tetradecenoate; Palmitate; hexadecenoate; ocdca; octadecenoate; Hexanoate; octanoate; Hg2+; kdo2-lipid a; Maltotetraose; TRHL; Sucrose; Pb; D-Arabinose; CoA; Maltoheptaose; L-Serine; Maltodextrin; Nicotinamide; Glycerol; Xylitol; Taurine; Itaconate; D-Mannitol; CELB; Cytochrome c3+; Ubiquinol-8; Cytochrome c2+; Ubiquinone-8; mql7; Menaquinone 7; methymenaquinol 7; methylmenaquinone 7; Stachyose; starch (n=27, 3xalpha1-6, 23xalpha1-4)-e0; Maltotridecaose-e0; Maltoundecaose-e0; Maltooctaose-e0; Maltohexaose-e0; Amylotriose; starch (n=19, 3xalpha1-6, 15xalpha1-4)-e0; Cholate; (5beta,7alpha,12alpha)-7,12-dihydroxy-3-oxocholan-24-oate; (3beta,5beta,7alpha,12alpha)-3,7,12-trihydroxycholan-24-oate; Cellotetraose; Cellulose-e0; Xylan-b-1-4-e0; Glycogen; 5-Methylthio-D-ribose; Urea; (R)-1,2-Propanediol; 1,2-Propanediol; Acetaldehyde; HCN; DMSO; Methyl sulfide; Ethanol; Formaldehyde; D-Glyceraldehyde; H2O2; H2S; H2; indol; Nitrous oxide; NO; Propanal; (CH3)3NO; MTTL; Methane; CO; Methanol; N2; hn; n-Butanol; Acetone; 1,3-Propanediol; Sorbitol; L-Tyrosine; Inosine; NADP; S-Adenosyl-L-methionine; GTP; Adenosine; Riboflavin; GABA; Thiamin; Cytosine.
Boundary reactions, cytosol, leaves the system: p-Cresol; Biomass.